Rectum.out.p_ctg.gfa.seq.fa.len.circular.fa.137 (ParkinsonLab/ChickenGIT_modeling): butanol and isobutanol biosynthesis (engineered)
Organism: an organism or community that the file does not name
20 reactions and 3 genes.

reaction | equation | compartment | EC | gene rule | PMID
rxn00543_c0: Ethanol:NAD+ oxidoreductase | NAD + Ethanol ⇌ H+ + Acetaldehyde + NADH | cytosol | 1.1.1.1 | Rectum_out_p_ctg_gfa_seq_fa_len_circular_577163_579745 | -
rxn00735_c0: (2R,3S)-3-methylmalate:NAD+ oxidoreductase | NAD + D-erythro-3-Methylmalate → CO2 + NADH + 2-Oxobutyrate | cytosol | 1.1.1.85 | Rectum_out_p_ctg_gfa_seq_fa_len_circular_1062855_1063919 | -
rxn00763_c0: Glycerol:NAD+ oxidoreductase | NAD + Glycerol ⇌ H+ + NADH + D-Glyceraldehyde | cytosol | 1.1.1.1 | Rectum_out_p_ctg_gfa_seq_fa_len_circular_1360688_1359846 or Rectum_out_p_ctg_gfa_seq_fa_len_circular_577163_579745 | -
rxn01530_c0: Retinol:NAD+ oxidoreductase | NAD + Retinol ⇌ H+ + NADH + Retinal | cytosol | 1.1.1.1 | Rectum_out_p_ctg_gfa_seq_fa_len_circular_577163_579745 | -
rxn01710_c0: Propane-1,3-diol:NAD+ 1-oxidoreductase | H+ + NADH + Propanal ⇌ NAD + Optal | cytosol | 1.1.1.1 | Rectum_out_p_ctg_gfa_seq_fa_len_circular_577163_579745 | -
rxn01902_c0: Phenylethylalcohol:NAD+ oxidoreductase | NAD + 2-phenylethanol ⇌ H+ + NADH + alpha-Tolualdehyde | cytosol | 1.1.1.1 | Rectum_out_p_ctg_gfa_seq_fa_len_circular_577163_579745 | -
rxn02996_c0: 4-Hydroxyphenylethanol:NAD+ oxidoreductase | NAD + Tyrosol ⇌ H+ + NADH + 4-Hydroxyphenylacetaldehyde | cytosol | 1.1.1.1 | Rectum_out_p_ctg_gfa_seq_fa_len_circular_577163_579745 | -
rxn03062_c0: 3-Isopropylmalate:NAD+ oxidoreductase | NAD + 3-Isopropylmalate ⇌ H+ + NADH + 2-isopropyl-3-oxosuccinate | cytosol | 1.1.1.85 | Rectum_out_p_ctg_gfa_seq_fa_len_circular_1062855_1063919 | -
rxn03282_c0: rxn03282 | NAD + 5beta-Cholestane-3alpha,7alpha,26-triol ⇌ H+ + NADH + 3alpha,7alpha-Dihydroxy-5beta-cholestan-26-al | cytosol | 1.1.1.1 | Rectum_out_p_ctg_gfa_seq_fa_len_circular_577163_579745 | -
rxn03333_c0: 3,4-Dihydroxyphenylethyleneglycol:NAD+ oxidoreductase | NAD + 3,4-Dihydroxyphenylethyleneglycol ⇌ H+ + NADH + 3,4-Dihydroxymandelaldehyde | cytosol | 1.1.1.1 | Rectum_out_p_ctg_gfa_seq_fa_len_circular_577163_579745 | -
rxn03955_c0: 3-Methylbutanol:NAD(P) oxidoreductase | NAD + Isoamyl alcohol ⇌ H+ + NADH + 3-Methylbutanal | cytosol | 1.1.1.1 | Rectum_out_p_ctg_gfa_seq_fa_len_circular_577163_579745 | -
rxn04726_c0: 1-hydroxymethylnaphthalene:NAD+ oxidoreductase | NAD + 1-Naphthalenemethanol ⇌ H+ + NADH + 1-Naphthaldehyde | cytosol | 1.1.1.1 | Rectum_out_p_ctg_gfa_seq_fa_len_circular_577163_579745 | -
rxn04736_c0: (2-naphthyl)methanol:NAD+ oxidoreductase | NAD + (2-Naphthyl)methanol ⇌ H+ + NADH + 2-Naphthaldehyde | cytosol | 1.1.1.1 | Rectum_out_p_ctg_gfa_seq_fa_len_circular_577163_579745 | -
rxn04908_c0: Trichloroethanol:NAD+ oxidoreductase | H+ + NADH + Chloral hydrate → H2O + NAD + Trichloroethanol | cytosol | 1.1.1.1 | Rectum_out_p_ctg_gfa_seq_fa_len_circular_577163_579745 | -
rxn11245_c0: 3-isopropylmalate dehydrogenase | NAD + 3-Isopropylmalate → CO2 + NADH + 4MOP | cytosol | 1.1.1.85 | Rectum_out_p_ctg_gfa_seq_fa_len_circular_1062855_1063919 | -
rxn11809_c0: alcophosphamide:NAD+ oxidoreductase | H+ + NADH + Aldophosphamide ⇌ NAD + Alcophosphamide | cytosol | 1.1.1.1 | Rectum_out_p_ctg_gfa_seq_fa_len_circular_577163_579745 | -
rxn11834_c0: 2-phenyl-1,3-propanediol monocarbamate:NAD+ oxidoreductase | NAD + 2-Phenyl-1,3-propanediol monocarbamate ⇌ H+ + NADH + 3-Carbamoyl-2-phenylpropionaldehyde | cytosol | 1.1.1.1 | Rectum_out_p_ctg_gfa_seq_fa_len_circular_577163_579745 | -
rxn11838_c0: 4-hydroxy-5-phenyltetrahydro-1,3-oxazin-2-one:NAD+ oxidoreductase | NAD + 4-Hydroxy-5-phenyltetrahydro-1,3-oxazin-2-one ⇌ H+ + NADH + 5-Phenyl-1,3-oxazinane-2,4-dione | cytosol | 1.1.1.1 | Rectum_out_p_ctg_gfa_seq_fa_len_circular_577163_579745 | -
rxn14054_c0: trans-3-Chloro-2-propene-1-ol:NAD+ oxidoreductase | NAD + trans-3-Chloro-2-propene-1-ol ⇌ H+ + NADH + 3-Chloroallyl aldehyde | cytosol | 1.1.1.1 | Rectum_out_p_ctg_gfa_seq_fa_len_circular_577163_579745 | -
rxn14089_c0: cis-3-Chloro-2-propene-1-ol:NAD+ oxidoreductase | NAD + cis-3-Chloro-2-propene-1-ol ⇌ H+ + NADH + cis-3-Chloroallyl aldehyde | cytosol | 1.1.1.1 | Rectum_out_p_ctg_gfa_seq_fa_len_circular_577163_579745 | -

Genes: Rectum_out_p_ctg_gfa_seq_fa_len_circular_577163_579745, Rectum_out_p_ctg_gfa_seq_fa_len_circular_1062855_1063919, Rectum_out_p_ctg_gfa_seq_fa_len_circular_1360688_1359846